Exchange and demand reactions in Francisella tularensis subsp. tularensis WY96-3418
Subsystem of 418136.12 (emmamglass/PATHGENN), a genome-scale metabolic model of Francisella tularensis subsp. tularensis WY96-3418. It holds 46 reactions.

Boundary reactions, extracellular, both ways: L-Histidine; Co2+; L-Tryptophan; Folate; L-Phenylalanine; Oxaloacetate; L-Methionine; Riboflavin; Thiamin; Mn2+; Fe2+; L-Valine; Adenosine; K+; Phosphate; PAN; Thyminose; BIOT; Nicotinamide; Citrulline; L-Leucine; Ca2+; Na+; Cl-; L-Proline; L-Tyrosine; Mg; Citrate; Deoxycytidine; Pyridoxol; H2O; H+; L-Alanine; L-Arginine; L-Asparagine; L-Aspartate; L-Cysteine; L-Glutamine; L-Glutamate; Glycine; L-Isoleucine; L-Lysine; L-Serine; L-Threonine; D-Glucose.

Boundary reactions, cytosol, leaves the system: Biomass.